Lactobacillus iners LactinV 11V1-d (Tjmoutinho/Lactobacillus): Transport
Organism: Lactobacillus iners
91 reactions and 42 genes.
The model file names no subsystems; reactions are grouped by the subsystem or pathway that their identifiers have in BiGG, VMH, KEGG or MetaCyc, so a group may be only a fragment of its pathway.

reaction | equation | compartment | EC | gene rule | PMID
rxn05614_c: L-methionine R-oxide transport via ABC system | H2O [cytosol] + ATP [cytosol] + L-methionine R-oxide [extracellular] -> ADP [cytosol] + Phosphate [cytosol] + H+ [cytosol] + L-methionine R-oxide [cytosol] | several | - | 879300_._3_._peg_._66 and 879300_._3_._peg_._787 | -
rxn05582_c: glycine transport in/out via proton symport | Glycine [extracellular] + H+ [extracellular] <-> Glycine [cytosol] + H+ [cytosol] | several | 2.A.3.1.- | 879300_._3_._peg_._874 | -
rxn05542_c: oligopeptide-transporting ATPase | H2O [cytosol] + ATP [cytosol] + L-alanylglycine [extracellular] -> ADP [cytosol] + Phosphate [cytosol] + H+ [cytosol] + L-alanylglycine [cytosol] | several | 3.6.3.23, 3.A.1.5.- | 879300_._3_._peg_._1209 or 879300_._3_._peg_._1207 or 879300_._3_._peg_._1210 or 879300_._3_._peg_._1206 | -
rxn05545_c: Dipeptide transport via ABC system (ala-thr) | H2O [cytosol] + ATP [cytosol] + ala-L-Thr-L [extracellular] -> ADP [cytosol] + Phosphate [cytosol] + H+ [cytosol] + ala-L-Thr-L [cytosol] | several | 3.A.1.5.- | 879300_._3_._peg_._1209 or 879300_._3_._peg_._1207 or 879300_._3_._peg_._1210 or 879300_._3_._peg_._1206 | -
rxn11268_c: phosphate ABC transporter permease protein | PPi [cytosol] + H+ [cytosol] -> PPi [extracellular] + H+ [extracellular] | several | - | 879300_._3_._peg_._169 | -
rxn05541_c: Dipeptide transport via ABC system (ala-glu) | H2O [cytosol] + ATP [cytosol] + ala-L-glu-L [extracellular] -> ADP [cytosol] + Phosphate [cytosol] + H+ [cytosol] + ala-L-glu-L [cytosol] | several | 3.A.1.5.- | 879300_._3_._peg_._1209 or 879300_._3_._peg_._1207 or 879300_._3_._peg_._1210 or 879300_._3_._peg_._1206 | -
rxn05647_c: salicin transport via PEP:Pyr PTS | Phosphoenolpyruvate [cytosol] + Salicin [extracellular] <-> Pyruvate [cytosol] + Salicin-6P [cytosol] | several | - | 879300_._3_._peg_._489 | -
rxn05569_c: D-glucosamine transport via PEP:Pyr PTS | Phosphoenolpyruvate [cytosol] + GLUM [extracellular] <-> Pyruvate [cytosol] + D-Glucosamine phosphate [cytosol] | several | - | 879300_._3_._peg_._489 | -
rxn05560_c: D-fructose transport via PEP:Pyr PTS | Phosphoenolpyruvate [cytosol] + D-Fructose [extracellular] <-> Pyruvate [cytosol] + D-fructose-1-phosphate [cytosol] | several | - | 879300_._3_._peg_._113 and 879300_._3_._peg_._113 and 879300_._3_._peg_._113 and 879300_._3_._peg_._489 | -
rxn05617_c: mannitol transport via PEP:Pyr PTS | Phosphoenolpyruvate [cytosol] + D-Mannitol [extracellular] <-> Pyruvate [cytosol] + D-mannitol-1-phosphate [cytosol] | several | - | 879300_._3_._peg_._489 | -
rxn05607_c: maltose transport via PEP:Pyr PTS | Phosphoenolpyruvate [cytosol] + Maltose [extracellular] <-> Pyruvate [cytosol] + maltose-6-phosphate [cytosol] | several | - | 879300_._3_._peg_._489 | -
rxn05655_c: sucrose transport via PEP:Pyr PTS | Phosphoenolpyruvate [cytosol] + Sucrose [extracellular] <-> Pyruvate [cytosol] + 6-Phosphosucrose [cytosol] | several | - | 879300_._3_._peg_._489 | -
rxn05567_c: Galactitol transport via PEP:Pyr PTS | Phosphoenolpyruvate [cytosol] + Dulcose [extracellular] <-> Pyruvate [cytosol] + Galactitol 1-phosphate [cytosol] | several | - | 879300_._3_._peg_._418 and 879300_._3_._peg_._419 and 879300_._3_._peg_._420 and 879300_._3_._peg_._489 | -
rxn05485_c: N-Acetyl-D-glucosamine transport via PEP:Pyr PTS | Phosphoenolpyruvate [cytosol] + N-Acetyl-D-glucosamine [extracellular] <-> Pyruvate [cytosol] + N-Acetyl-D-glucosamine 6-phosphate [cytosol] | several | - | 879300_._3_._peg_._489 | -
rxn05501_c: arbutin transport via PEP:Pyr PTS | Phosphoenolpyruvate [cytosol] + Ursin [extracellular] <-> Pyruvate [cytosol] + Arbutin-6P [cytosol] | several | - | 879300_._3_._peg_._489 | -
rxn10184_c: D-sorbitol transport via PEP:Pyr PTS | Phosphoenolpyruvate [cytosol] + Sorbitol [extracellular] <-> Pyruvate [cytosol] + Sorbitol 6-phosphate [cytosol] | several | - | 879300_._3_._peg_._489 | -
rxn05610_c: D-mannose transport via PEP:Pyr PTS | Phosphoenolpyruvate [cytosol] + D-Mannose [extracellular] <-> Pyruvate [cytosol] + D-mannose-6-phosphate [cytosol] | several | - | (879300_._3_._peg_._373 or 879300_._3_._peg_._89 or 879300_._3_._peg_._93) or (879300_._3_._peg_._374 and 879300_._3_._peg_._375 and 879300_._3_._peg_._375 and 879300_._3_._peg_._489) | -
rxn05226_c: D-glucose transport via PEP:Pyr PTS | D-Glucose [extracellular] + Phosphoenolpyruvate [cytosol] <-> Pyruvate [cytosol] + D-glucose-6-phosphate [cytosol] | several | - | 879300_._3_._peg_._489 | -
rxn02005_c: trehalose transport via PEP:Pyr PTS | Phosphoenolpyruvate [cytosol] + TRHL [extracellular] <-> Pyruvate [cytosol] + Trehalose 6-phosphate [cytosol] | several | - | 879300_._3_._peg_._489 | -
rxn05158_c: ATP phosphohydrolase (glycerol-3-phosphate-importing) | H2O [cytosol] + ATP [cytosol] + Glycerol-3-phosphate [extracellular] -> ADP [cytosol] + Phosphate [cytosol] + H+ [cytosol] + Glycerol-3-phosphate [cytosol] | several | 3.6.3.20, 7.6.2.j | 879300_._3_._peg_._868 | -
rxn05319_c: H2Ot5 | H2O [cytosol] -> H2O [extracellular] | several | - | - | -
rxn05539_c: oligopeptide-transporting ATPase | H2O [cytosol] + ATP [cytosol] + Cys-Gly [extracellular] -> ADP [cytosol] + Phosphate [cytosol] + H+ [cytosol] + Cys-Gly [cytosol] | several | 3.6.3.23, 3.A.1.5.- | 879300_._3_._peg_._1209 or 879300_._3_._peg_._1207 or 879300_._3_._peg_._1210 or 879300_._3_._peg_._1206 | -
rxn05535_c: oligopeptide-transporting ATPase | H2O [cytosol] + ATP [cytosol] + Gly-Met [extracellular] -> ADP [cytosol] + Phosphate [cytosol] + H+ [cytosol] + Gly-Met [cytosol] | several | 3.6.3.23, 3.A.1.5.- | 879300_._3_._peg_._1209 or 879300_._3_._peg_._1207 or 879300_._3_._peg_._1210 or 879300_._3_._peg_._1206 | -
rxn05145_c: phosphate-transporting ATPase | H2O [cytosol] + ATP [cytosol] + Phosphate [extracellular] <-> ADP [cytosol] + 2 Phosphate [cytosol] + H+ [cytosol] | several | 3.6.3.27, 3.A.1.7.-, 7.3.2.1 | (879300_._3_._peg_._273 or 879300_._3_._peg_._274 or 879300_._3_._peg_._275) and (879300_._3_._peg_._279 or 879300_._3_._peg_._280) and 879300_._3_._peg_._276 and 879300_._3_._peg_._278 | -
rxn05219_c: nonpolar-amino-acid-transporting ATPase | H2O [cytosol] + ATP [cytosol] + L-Methionine [extracellular] -> ADP [cytosol] + Phosphate [cytosol] + L-Methionine [cytosol] + H+ [cytosol] | several | 3.6.3.22 | 879300_._3_._peg_._66 and 879300_._3_._peg_._787 | -
rxn05150_c: zinc transport via ABC system | H2O [cytosol] + ATP [cytosol] + Zn2+ [extracellular] -> ADP [cytosol] + Phosphate [cytosol] + Zn2+ [cytosol] + H+ [cytosol] | several | 3.A.1.15.-, 7.2.2.s | 879300_._3_._peg_._656 or 879300_._3_._peg_._790 | -
rxn05533_c: oligopeptide-transporting ATPase | H2O [cytosol] + ATP [cytosol] + ala-L-asp-L [extracellular] -> ADP [cytosol] + Phosphate [cytosol] + H+ [cytosol] + ala-L-asp-L [cytosol] | several | 3.6.3.23, 3.A.1.5.- | 879300_._3_._peg_._1209 or 879300_._3_._peg_._1207 or 879300_._3_._peg_._1210 or 879300_._3_._peg_._1206 | -
rxn12850_c: Gly-Phe ABC transporters | H2O [cytosol] + ATP [cytosol] + Gly-Phe [extracellular] -> ADP [cytosol] + Phosphate [cytosol] + H+ [cytosol] + Gly-Phe [cytosol] | several | 3.A.1.5.- | 879300_._3_._peg_._1209 or 879300_._3_._peg_._1207 or 879300_._3_._peg_._1210 or 879300_._3_._peg_._1206 | -
rxn05649_c: D-serine transport via proton symport | H+ [extracellular] + D-Serine [extracellular] <-> H+ [cytosol] + D-Serine [cytosol] | several | 2.A.3.1.- | 879300_._3_._peg_._874 | -
rxn05307_c: SERt2 | L-Serine [extracellular] + H+ [extracellular] <-> L-Serine [cytosol] + H+ [cytosol] | several | 2.A.42.-.- | 879300_._3_._peg_._874 | -
rxn05183_c: D-methionine transport via ABC system | H2O [cytosol] + ATP [cytosol] + D-Methionine [extracellular] -> ADP [cytosol] + Phosphate [cytosol] + H+ [cytosol] + D-Methionine [cytosol] | several | 7.4.2.j | 879300_._3_._peg_._66 and 879300_._3_._peg_._787 | -
rxn05193_c: Butyro-betaine ABC transport | H2O [cytosol] + ATP [cytosol] + Butyro-betaine [extracellular] -> ADP [cytosol] + Phosphate [cytosol] + H+ [cytosol] + Butyro-betaine [cytosol] | several | - | 879300_._3_._peg_._74 and 879300_._3_._peg_._74 and 879300_._3_._peg_._75 | -
rxn12848_c: Gly-Cys ABC transporters | H2O [cytosol] + ATP [cytosol] + Gly-Cys [extracellular] -> ADP [cytosol] + Phosphate [cytosol] + H+ [cytosol] + Gly-Cys [cytosol] | several | 3.A.1.5.- | 879300_._3_._peg_._1209 or 879300_._3_._peg_._1207 or 879300_._3_._peg_._1210 or 879300_._3_._peg_._1206 | -
rxn05202_c: Xanthine ion-coupled transport | H+ [extracellular] + XAN [extracellular] <-> H+ [cytosol] + XAN [cytosol] | several | 2.A.40.-.- | 879300_._3_._peg_._1024 or 879300_._3_._peg_._708 | -
rxn05547_c: oligopeptide-transporting ATPase | H2O [cytosol] + ATP [cytosol] + Gly-Gln [extracellular] -> ADP [cytosol] + Phosphate [cytosol] + H+ [cytosol] + Gly-Gln [cytosol] | several | 3.6.3.23, 3.A.1.5.- | 879300_._3_._peg_._1209 or 879300_._3_._peg_._1207 or 879300_._3_._peg_._1210 or 879300_._3_._peg_._1206 | -
rxn05682_c: allantoin transport in via proton symport | H+ [extracellular] + Allantoin [extracellular] <-> H+ [cytosol] + Allantoin [cytosol] | several | - | 879300_._3_._peg_._834 | -
rxn05645_c: riboflavin transport in via proton symport | H+ [extracellular] + Riboflavin [extracellular] <-> H+ [cytosol] + Riboflavin [cytosol] | several | - | 879300_._3_._peg_._1100 | -
rxn05494_c: D-alanine transport via proton symport | H+ [extracellular] + D-Alanine [extracellular] <-> H+ [cytosol] + D-Alanine [cytosol] | several | 2.A.3.1.- | 879300_._3_._peg_._874 or 879300_._3_._peg_._874 | -
rxn05527_c: cytosine transport in via proton symport | H+ [extracellular] + Cytosine [extracellular] <-> H+ [cytosol] + Cytosine [cytosol] | several | - | 879300_._3_._peg_._834 | -
rxn10571_c: Mg2+-importing ATPase | H2O [cytosol] + ATP [cytosol] + Mg [extracellular] -> ADP [cytosol] + Phosphate [cytosol] + H+ [cytosol] + Mg [cytosol] | several | 3.6.3.2, 7.2.2.m | - | -
rxn09657_c: Thiamine transporter | H+ [extracellular] + Thiamin [extracellular] <-> H+ [cytosol] + Thiamin [cytosol] | several | - | 879300_._3_._peg_._834 | -
rxn05181_c: Glycine betaine transport via ABC system | H2O [cytosol] + ATP [cytosol] + BET [extracellular] -> ADP [cytosol] + Phosphate [cytosol] + H+ [cytosol] + BET [cytosol] | several | 3.A.1.12.- | (879300_._3_._peg_._74 and 879300_._3_._peg_._74 and 879300_._3_._peg_._75) or 879300_._3_._peg_._75 | -
rxn05312_c: Inorganic phosphate transporter | Phosphate [cytosol] + H+ [cytosol] -> Phosphate [extracellular] + H+ [extracellular] | several | 2.A.20.-.- | 879300_._3_._peg_._169 | -
rxn12851_c: Gly-Try ABC transporters | H2O [cytosol] + ATP [cytosol] + Gly-Tyr [extracellular] -> ADP [cytosol] + Phosphate [cytosol] + H+ [cytosol] + Gly-Tyr [cytosol] | several | 3.A.1.5.- | 879300_._3_._peg_._1209 or 879300_._3_._peg_._1207 or 879300_._3_._peg_._1210 or 879300_._3_._peg_._1206 | -
rxn05195_c: ATP phosphohydrolase (ferric-ion-transporting) | H2O [cytosol] + ATP [cytosol] + fe3 [extracellular] -> ADP [cytosol] + Phosphate [cytosol] + H+ [cytosol] + fe3 [cytosol] | several | 3.6.3.30, 7.2.2.e | - | -
rxn05209_c: Proton sodium antiport | H+ [cytosol] + Na+ [extracellular] <-> H+ [extracellular] + Na+ [cytosol] | several | - | 879300_._3_._peg_._971 | -
rxn05504_c: arsenobetaine transport in via ABC system | H2O [cytosol] + ATP [cytosol] + ARSENOBETAINE [extracellular] -> ADP [cytosol] + Phosphate [cytosol] + H+ [cytosol] + ARSENOBETAINE [cytosol] | several | - | 879300_._3_._peg_._74 and 879300_._3_._peg_._74 and 879300_._3_._peg_._75 | -
rxn05613_c: L-methionine S-oxide transport via ABC system | H2O [cytosol] + ATP [cytosol] + L-Methionine S-oxide [extracellular] -> ADP [cytosol] + Phosphate [cytosol] + H+ [cytosol] + L-Methionine S-oxide [cytosol] | several | - | 879300_._3_._peg_._66 and 879300_._3_._peg_._787 | -
rxn05544_c: oligopeptide-transporting ATPase | H2O [cytosol] + ATP [cytosol] + Ala-Leu [extracellular] -> ADP [cytosol] + Phosphate [cytosol] + H+ [cytosol] + Ala-Leu [cytosol] | several | 3.6.3.23, 3.A.1.5.- | 879300_._3_._peg_._1209 or 879300_._3_._peg_._1207 or 879300_._3_._peg_._1210 or 879300_._3_._peg_._1206 | -
rxn05537_c: oligopeptide-transporting ATPase | H2O [cytosol] + ATP [cytosol] + gly-asp-L [extracellular] -> ADP [cytosol] + Phosphate [cytosol] + H+ [cytosol] + gly-asp-L [cytosol] | several | 3.6.3.23 | 879300_._3_._peg_._1209 or 879300_._3_._peg_._1207 or 879300_._3_._peg_._1210 or 879300_._3_._peg_._1206 | -
rxn05201_c: Hypoxanthine ion-coupled transport | H+ [extracellular] + HYXN [extracellular] <-> H+ [cytosol] + HYXN [cytosol] | several | - | 879300_._3_._peg_._973 or 879300_._3_._peg_._984 | -
rxn05192_c: Crotono-betaine ABC transport | H2O [cytosol] + ATP [cytosol] + crotonobetaine [extracellular] -> ADP [cytosol] + Phosphate [cytosol] + H+ [cytosol] + crotonobetaine [cytosol] | several | - | 879300_._3_._peg_._74 and 879300_._3_._peg_._74 and 879300_._3_._peg_._75 | -
rxn05538_c: Dipeptide transport via ABC system (gly-pro-L) | H2O [cytosol] + ATP [cytosol] + gly-pro-L [extracellular] -> ADP [cytosol] + Phosphate [cytosol] + H+ [cytosol] + gly-pro-L [cytosol] | several | 3.A.1.5.- | 879300_._3_._peg_._1209 or 879300_._3_._peg_._1207 or 879300_._3_._peg_._1210 or 879300_._3_._peg_._1206 | -
rxn12849_c: Gly-Leu ABC transporters | H2O [cytosol] + ATP [cytosol] + Gly-Leu [extracellular] -> ADP [cytosol] + Phosphate [cytosol] + H+ [cytosol] + Gly-Leu [cytosol] | several | 3.A.1.5.- | 879300_._3_._peg_._1209 or 879300_._3_._peg_._1207 or 879300_._3_._peg_._1210 or 879300_._3_._peg_._1206 | -
rxn05149_c: ABC-type manganese permease complex | H2O [cytosol] + ATP [cytosol] + Mn2+ [extracellular] -> ADP [cytosol] + Phosphate [cytosol] + Mn2+ [cytosol] + H+ [cytosol] | several | 3.6.3.35, 3.A.1.15.-, 7.2.2.c | 879300_._3_._peg_._613 | -
rxn05468_c: O2 transport via diffusion | O2 [extracellular] <-> O2 [cytosol] | several | - | - | -
rxn05534_c: Dipeptide transport via ABC system (gly-glu) | H2O [cytosol] + ATP [cytosol] + gly-glu-L [extracellular] -> ADP [cytosol] + Phosphate [cytosol] + H+ [cytosol] + gly-glu-L [cytosol] | several | - | 879300_._3_._peg_._1209 or 879300_._3_._peg_._1207 or 879300_._3_._peg_._1210 or 879300_._3_._peg_._1206 | -
rxn05540_c: oligopeptide-transporting ATPase | H2O [cytosol] + ATP [cytosol] + Ala-Gln [extracellular] -> ADP [cytosol] + Phosphate [cytosol] + H+ [cytosol] + Ala-Gln [cytosol] | several | 3.6.3.23, 3.A.1.5.- | 879300_._3_._peg_._1209 or 879300_._3_._peg_._1207 or 879300_._3_._peg_._1210 or 879300_._3_._peg_._1206 | -
rxn05197_c: Uracil permease | H+ [extracellular] + Uracil [extracellular] <-> H+ [cytosol] + Uracil [cytosol] | several | 2.A.40.-.- | 879300_._3_._peg_._834 or 879300_._3_._peg_._1224 | -
rxn05536_c: Dipeptide transport via ABC system (met-ala) | H2O [cytosol] + ATP [cytosol] + met-L-ala-L [extracellular] -> ADP [cytosol] + Phosphate [cytosol] + H+ [cytosol] + met-L-ala-L [cytosol] | several | 3.A.1.5.- | 879300_._3_._peg_._1209 or 879300_._3_._peg_._1207 or 879300_._3_._peg_._1210 or 879300_._3_._peg_._1206 | -
rxn05546_c: Dipeptide transport via ABC system (gly-asn) | H2O [cytosol] + ATP [cytosol] + gly-asn-L [extracellular] -> ADP [cytosol] + Phosphate [cytosol] + H+ [cytosol] + gly-asn-L [cytosol] | several | 3.A.1.5.- | 879300_._3_._peg_._1209 or 879300_._3_._peg_._1207 or 879300_._3_._peg_._1210 or 879300_._3_._peg_._1206 | -
rxn05206_c: Potassium uptake | K+ [extracellular] <-> K+ [cytosol] | several | 1.A.1.-.- | 879300_._3_._peg_._512 | -
rxn05543_c: oligopeptide-transporting ATPase | H2O [cytosol] + ATP [cytosol] + Ala-His [extracellular] -> ADP [cytosol] + Phosphate [cytosol] + H+ [cytosol] + Ala-His [cytosol] | several | 3.6.3.23, 3.A.1.5.- | 879300_._3_._peg_._1209 or 879300_._3_._peg_._1207 or 879300_._3_._peg_._1210 or 879300_._3_._peg_._1206 | -
rxn05177_c: thiamine transport via ABC system | H2O [cytosol] + ATP [cytosol] + Thiamin [extracellular] -> ADP [cytosol] + Phosphate [cytosol] + H+ [cytosol] + Thiamin [cytosol] | several | 7.6.2.p | 879300_._3_._peg_._1033 and 879300_._3_._peg_._1034 | -
rxn05467_c: CO2 transporter via diffusion | CO2 [extracellular] <-> CO2 [cytosol] | several | - | - | -
rxn05318_c: ADNt2r | H+ [extracellular] + Adenosine [extracellular] -> H+ [cytosol] + Adenosine [cytosol] | several | - | - | -
rxn10832_c: CoA transporter | CoA [extracellular] -> CoA [cytosol] | several | - | - | -
rxn05255_c: folate transport via proton simport | H+ [extracellular] + Folate [extracellular] -> H+ [cytosol] + Folate [cytosol] | several | - | - | -
rxn12664_c: Menaquinone transport | Menaquinone 7 [extracellular] -> Menaquinone 7 [cytosol] | several | - | - | -
rxn05317_c: Transport of deoxyadenosine, extracellular | H+ [extracellular] + Deoxyadenosine [extracellular] -> H+ [cytosol] + Deoxyadenosine [cytosol] | several | - | - | -
rxn10161_c: Octadecanoate transport via proton symport | H+ [extracellular] + ocdca [extracellular] -> H+ [cytosol] + ocdca [cytosol] | several | - | - | -
rxn10145_c: M-diaminopimelic acid ABC transport | H2O [cytosol] + ATP [cytosol] + meso-2,6-Diaminopimelate [extracellular] -> ADP [cytosol] + Phosphate [cytosol] + H+ [cytosol] + meso-2,6-Diaminopimelate [cytosol] | several | 7.4.2.- | - | -
rxn05148_c: Heme transport via ABC system | H2O [cytosol] + ATP [cytosol] + Heme [extracellular] -> ADP [cytosol] + Phosphate [cytosol] + Heme [cytosol] + H+ [cytosol] | several | - | - | -
rxn10115_c: Formate Dehydrogenase (menaquinone-8: 2 protons) | CO2 [cytosol] + 2 H+ [extracellular] + Menaquinol 8 [cytosol] -> Formate [cytosol] + 3 H+ [cytosol] + Menaquinone 8 [cytosol] | several | 1.2.2.1 | - | -
rxn05175_c: spermidine transport via ABC system | H2O [cytosol] + ATP [cytosol] + Spermidine [extracellular] -> ADP [cytosol] + Phosphate [cytosol] + H+ [cytosol] + Spermidine [cytosol] | several | 3.6.3.31 | - | -
rxn05244_c: Branched chain amino acid:H+ symporter (Isoleucine) | H+ [extracellular] + L-Isoleucine [extracellular] -> H+ [cytosol] + L-Isoleucine [cytosol] | several | - | - | -
rxn10474_c: cobalt transport in/out via permease (no H+) | Co2+ [extracellular] -> Co2+ [cytosol] | several | - | - | -
rxn13781_c: Dephospho-CoA transporter | 2 H+ [extracellular] + Dephospho-CoA [extracellular] -> 2 H+ [cytosol] + Dephospho-CoA [cytosol] | several | - | - | -
rxn13360_c: NADP transporter | NADP [extracellular] -> NADP [cytosol] | several | - | - | -
rxn10892_c: thymidine transport in via sodium symport | Thymidine [extracellular] + Na+ [extracellular] -> Thymidine [cytosol] + Na+ [cytosol] | several | - | - | -
rxn05687_c: Transport of putrescine, extracellular | H+ [extracellular] + Putrescine [extracellular] -> H+ [cytosol] + Putrescine [cytosol] | several | - | - | -
rxn10473_c: chlorideion transport out via diffusion | Cl- [extracellular] -> Cl- [cytosol] | several | - | - | -
rxn05303_c: ARGt2 | L-Arginine [extracellular] + H+ [extracellular] -> L-Arginine [cytosol] + H+ [cytosol] | several | - | - | -
rxn05204_c: Guanosine ion-coupled transport | H+ [extracellular] + Guanosine [extracellular] -> H+ [cytosol] + Guanosine [cytosol] | several | - | - | -
rxn05514_c: calcium transport in/out via proton antiporter | Ca2+ [extracellular] + H+ [cytosol] -> Ca2+ [cytosol] + H+ [extracellular] | several | 2.A.19.-.- | - | -
rxn10481_c: Copper transport via ABC system | H2O [cytosol] + ATP [cytosol] + Cu2+ [extracellular] -> ADP [cytosol] + Phosphate [cytosol] + Cu2+ [cytosol] + H+ [cytosol] | several | - | - | -
rxn12549_c: 4-Hydroxybenzoate transport via proton symport | H+ [extracellular] + 4-Hydroxybenzoate [extracellular] -> H+ [cytosol] + 4-Hydroxybenzoate [cytosol] | several | - | - | -
rxn05663_c: L-tryptophan transport in via proton symport | L-Tryptophan [extracellular] + H+ [extracellular] -> L-Tryptophan [cytosol] + H+ [cytosol] | several | 2.A.3.1.- | - | -
rxn09674_c: L-lysine reversible transport via proton symport | L-Lysine [extracellular] + H+ [extracellular] -> L-Lysine [cytosol] + H+ [cytosol] | several | - | - | -
rxn05651_c: sulfate transport in via proton symport | Sulfate [extracellular] + H+ [extracellular] -> Sulfate [cytosol] + H+ [cytosol] | several | 2.A.53.-.- | - | -
rxn05669_c: L-valine transport in via proton symport | H+ [extracellular] + L-Valine [extracellular] -> H+ [cytosol] + L-Valine [cytosol] | several | - | - | -